P1_H7 (Mvgnu/glyclact): Tryptophan metabolism
Organism: an organism or community that the file does not name
5 reactions and 3 genes.
The model file names no subsystems; reactions are grouped by the subsystem or pathway that their identifiers have in BiGG, VMH, KEGG or MetaCyc, so a group may be only a fragment of its pathway.

reaction | equation | compartment | EC | gene rule | PMID
LTDCL: L-Tryptophan decarboxy-lyase | H+ + L-Tryptophan => CO2 + Tryptamine cytosol | cytosol | 4.1.1.28 | - | -
TRYPTAOX: Tryptamine:oxygen oxidoreductase(deaminating)(flavin-containing) | H2O + O2 + Tryptamine cytosol => Hydrogen peroxide + Indole 3 acetaldehyde + Ammonium | cytosol | 1.4.3.21, 1.4.3.22, 1.4.3.4, 1.4.3.5, 1.4.3.6, 1.5.3.17 | HAJMIJPP_03524 | -
ALDD20x: Aldehyde dehydrogenase (indole-3-acetaldehyde, NAD) | H2O + Indole 3 acetaldehyde + NAD+ => 2 H+ + Indole 3 acetate + NADH | cytosol | 1.2.1.3 | HAJMIJPP_01867 | -
ODH2E | 2 Oxoadipate + CoA + NAD+ => CO2 + Glutaryl-CoA mitochondria + NADH | cytosol | - | - | -
TRPTA: Tryptophan transaminase | 2-Oxoglutarate + L-Tryptophan <=> L-Glutamate + Indolepyruvate | cytosol | 2.6.1.27 | HAJMIJPP_04209 | -